Cardiolipin Biosynthesis CL(14:1(9Z)/14:1(9Z)/18:1(11Z)/22:0) (SMP0097060, PW098083)

Organism: Drosophila melanogaster
Category: Metabolite Pathway / Metabolic

Summary
Cardiolipin (CL) is an important component of the inner mitochondrial membrane where it constitutes about 20% of the total lipid composition. It is essential for the optimal function of numerous enzymes that are involved in mitochondrial energy metabolism (Wikipedia). Cardiolipin biosynthesis occurs mainly in the mitochondria, but there also exists an alternative synthesis route for CDP-diacylglycerol that takes place in the endoplasmic reticulum. This second route may supplement this pathway. All membrane-localized enzymes are coloured dark green in the image. First, dihydroxyacetone phosphate (or glycerone phosphate) from glycolysis is used by the cytosolic enzyme glycerol-3-phosphate dehydrogenase [NAD(+)] to synthesize sn-glycerol 3-phosphate. Second, the mitochondrial outer membrane enzyme glycerol-3-phosphate acyltransferase esterifies an acyl-group to the sn-1 position of sn-glycerol 3-phosphate to form 1-acyl-sn-glycerol 3-phosphate (lysophosphatidic acid or LPA). Third, the enzyme 1-acyl-sn-glycerol-3-phosphate acyltransferase converts LPA into phosphatidic acid (PA or 1,2-diacyl-sn-glycerol 3-phosphate) by esterifying an acyl-group to the sn-2 position of the glycerol backbone. PA is then transferred to the inner mitochondrial membrane to continue cardiolipin synthesis. Fourth, magnesium-dependent phosphatidate cytidylyltransferase catalyzes the conversion of PA into CDP-diacylglycerol. Fifth, CDP-diacylglycerol--glycerol-3-phosphate 3-phosphatidyltransferase synthesizes phosphatidylglycerophosphate (PGP). Sixth, phosphatidylglycerophosphatase and protein-tyrosine phosphatase dephosphorylates PGP to form phosphatidylglycerol (PG). Last, cardiolipin synthase catalyzes the synthesis of cardiolipin by transferring a phosphatidyl group from a second CDP-diacylglycerol to PG. It requires a divalent metal cation cofactor.

Reactions
1. NADH + Dihydroxyacetone phosphate + Hydrogen Ion => NAD + Glycerol 3-phosphate; enzyme: Glycerol-3-phosphate dehydrogenase [NAD(+)], cytoplasmic (Gpdh)
2. Myristoleoyl-CoA + Glycerol 3-phosphate => Coenzyme A + LPA(14:1(9Z)/0:0); enzyme: BcDNA.GH07066 (mino)
3. Myristoleoyl-CoA + LPA(14:1(9Z)/0:0) => Coenzyme A + PA(14:1(9Z)/14:1(9Z)); enzyme: 1-acyl-sn-glycerol-3-phosphate acyltransferase (Agpat1)
4. Transport: PA(14:1(9Z)/14:1(9Z)) [Mitochondrial Outer Membrane] => PA(14:1(9Z)/14:1(9Z)) [Mitochondrial Inner Membrane]
5. Cytidine triphosphate + PA(14:1(9Z)/14:1(9Z)) => CDP-DG(14:1(9Z)/14:1(9Z)) + Pyrophosphate; enzyme: Phosphatidate cytidylyltransferase (CdsA-RA); EC 2.7.7.41
6. CDP-DG(14:1(9Z)/14:1(9Z)) + Glycerol 3-phosphate => Cytidine monophosphate + PGP(14:1(9Z)/14:1(9Z)); enzyme: CDP-diacylglycerol--glycerol-3-phosphate 3-phosphatidyltransferase (PL D); EC 2.7.8.5
7. Water + PGP(14:1(9Z)/14:1(9Z)) => PG(14:1(9Z)/14:1(9Z)) + Phosphate; enzyme: Phosphatidylglycerophosphatase and protein-tyrosine phosphatase 1 (PTPMT1)
8. CDP-DG(18:1(11Z)/22:0) + PG(14:1(9Z)/14:1(9Z)) => Cytidine monophosphate + CL(14:1(9Z)/14:1(9Z)/18:1(11Z)/22:0); enzyme: Probable cardiolipin synthase (CMP-forming) (CLS)

Linked pathways
Glycolysis via Dihydroxyacetone phosphate

Proteins
Phosphatidate cytidylyltransferase (CdsA-RA, B6IDT4); BcDNA.GH07066 (mino, Q9Y137); 1-acyl-sn-glycerol-3-phosphate acyltransferase (Agpat1, Q9VYJ4); Glycerol-3-phosphate dehydrogenase [NAD(+)], cytoplasmic (Gpdh, Q9VML0); CDP-diacylglycerol--glycerol-3-phosphate 3-phosphatidyltransferase (PL D, Q9VE36); Phosphatidylglycerophosphatase and protein-tyrosine phosphatase 1 (PTPMT1, Q9VCI6); Probable cardiolipin synthase (CMP-forming) (CLS, Q9VBN4)

Metabolites
CDP-DG(14:1(9Z)/14:1(9Z)); CDP-DG(18:1(11Z)/22:0); CL(14:1(9Z)/14:1(9Z)/18:1(11Z)/22:0); Coenzyme A; Cytidine monophosphate; Cytidine triphosphate; Dihydroxyacetone phosphate; Glycerol 3-phosphate; Hydrogen Ion; LPA(14:1(9Z)/0:0); Myristoleoyl-CoA; NAD; NADH; PA(14:1(9Z)/14:1(9Z)); PG(14:1(9Z)/14:1(9Z)); PGP(14:1(9Z)/14:1(9Z)); Phosphate; Pyrophosphate; Water

References
PMID 21676256, PMID 22409430, PMID 21985965, PMID 10731132, PMID 12537568, PMID 12537572